One subsystem of SRR9222073.asm1 (Gibbons-Lab/2021_microbiome_course_data), a genome-scale metabolic model of an organism or community that the file does not name: 37 reactions and 24 genes.
The model file names no subsystems; reactions are grouped by the subsystem or pathway that their identifiers have in BiGG, VMH, KEGG or MetaCyc, so a group may be only a fragment of its pathway.

1. Acetylornithine deacetylase, EC 3.5.1.14, 3.5.1.16
   N2-Acetyl-L-ornithine + H2O → Acetate + Ornithine  (cytosol)
   Genes: k79_34_40

2. Ornithine Decarboxylase, EC 4.1.1.17
   H+ + Ornithine → CO2 + Putrescine  (cytosol)
   Genes: k79_23_17 or k79_60_30

3. Putrescine acetyltransferase, EC 2.3.1.57
   Acetyl-CoA + Putrescine → N Acetylputrescine + CoA + H+  (cytosol)
   Genes: k79_80_85 or k79_85_58

4. N acetylputrescine oxygen oxireductase  deaminating, EC 1.4.3.4
   N Acetylputrescine + H2O + O2 → Hydrogen peroxide + N4 Acetylaminobutanal + Ammonium  (cytosol)

5. N4 AcetylaminobutanalNAD oxidoreductase, EC 1.2.1.3
   H2O + N4 Acetylaminobutanal + NAD+ → 4 Acetamidobutanoate + 2 H+ + NADH  (cytosol)
   Genes: k79_107_63

6. Putrescine Transaminase, EC 2.6.1.29, 2.6.1.82
   2-Oxoglutarate + Putrescine → 4-Aminobutanal + L-Glutamate  (cytosol)
   Genes: k79_112_110

7. Aminobutyraldehyde dehydrogenase, EC 1.2.1.-, 1.2.1.19, 1.2.1.3
   4-Aminobutanal + H2O + NAD+ → 4-Aminobutanoate + 2 H+ + NADH  (cytosol)
   Genes: k79_107_63

8. 4-aminobutyrate transaminase, EC 2.6.1.19
   4-Aminobutanoate + 2-Oxoglutarate → L-Glutamate + Succinic semialdehyde  (cytosol)
   Genes: k79_112_110 or k79_26_2

9. N-acetylglutamate synthase, EC 2.3.1.1
   Acetyl-CoA + L-Glutamate → N-Acetyl-L-glutamate + CoA + H+  (cytosol)
   Genes: k79_62_4

10. Acetylornithine transaminase, EC 2.6.1.11
   N2-Acetyl-L-ornithine + 2-Oxoglutarate ⇌ N-Acetyl-L-glutamate 5-semialdehyde + L-Glutamate  (cytosol)
   Genes: k79_112_110 or k79_26_2

11. Ornithine transaminase, EC 2.6.1.13
   2-Oxoglutarate + Ornithine ⇌ L-Glutamate 5-semialdehyde + L-Glutamate  (cytosol)
   Genes: k79_112_110

12. L-glutamate 5-semialdehyde dehydratase (spontaneous)
   L-Glutamate 5-semialdehyde → 1-Pyrroline-5-carboxylate + H2O + H+  (cytosol)
   Genes: none (spontaneous)

13. Pyrroline-5-carboxylate reductase, EC 1.5.1.2
   1-Pyrroline-5-carboxylate + 2 H+ + NADPH → NADP+ + L-Proline  (cytosol)
   Genes: k79_124_204

14. Pyrroline-5-carboxylate reductase(nadh), EC 1.5.1.2, 1.5.99.8
   1-Pyrroline-5-carboxylate + 2 H+ + NADH → NAD+ + L-Proline  (cytosol)
   Genes: k79_124_204

15. Glutamate 5-kinase, EC 2.7.2.11
   ATP + L-Glutamate → ADP + L-Glutamate 5-phosphate  (cytosol)

16. Glutamate-5-semialdehyde dehydrogenase, EC 1.2.1.41
   L-Glutamate 5-phosphate + H+ + NADPH → L-Glutamate 5-semialdehyde + NADP+ + Phosphate  (cytosol)

17. Succinate-semialdehyde dehydrogenase (NAD), EC 1.2.1.16, 1.2.1.24
   H2O + NAD+ + Succinic semialdehyde → 2 H+ + NADH + Succinate  (cytosol)
   Genes: k79_107_63 or k79_87_28 or k79_97_69

18. Succinate-semialdehyde dehydrogenase (NADP), EC 1.2.1.16, 1.2.1.79
   H2O + NADP+ + Succinic semialdehyde → 2 H+ + NADPH + Succinate  (cytosol)
   Genes: k79_107_63 or k79_87_28

19. Spermidine synthase, EC 2.5.1.16
   S-Adenosylmethioninamine + Putrescine → 5-Methylthioadenosine + H+ + Spermidine  (cytosol)
   Genes: k79_60_32

20. Methylthioadenosine nucleosidase, EC 3.2.2.16, 3.2.2.9
   5-Methylthioadenosine + H2O → 5-Methylthio-D-ribose + Adenine  (cytosol)
   Genes: k79_51_13

21. 5-methylthioribose kinase, EC 2.7.1.100
   5-Methylthio-D-ribose + ATP → 5-Methylthio-5-deoxy-D-ribose 1-phosphate + ADP + H+  (cytosol)

22. 5-methylthioribose-1-phosphate isomerase, EC 5.3.1.23
   5-Methylthio-5-deoxy-D-ribose 1-phosphate ⇌ 5-Methylthio-5-deoxy-D-ribulose 1-phosphate  (cytosol)

23. 5-Methylthio-5-deoxy-D-ribulose 1-phosphate dehydratase, EC 4.2.1.109
   5-Methylthio-5-deoxy-D-ribulose 1-phosphate → 2,3-diketo-5-methylthio-1-phosphopentane + H2O  (cytosol)

24. Ornithine carbamoyltransferase, EC 2.1.3.3
   Carbamoyl phosphate + Ornithine ⇌ L-Citrulline + H+ + Phosphate  (cytosol)

25. Argininosuccinate synthase, EC 6.3.4.5
   L-Aspartate + ATP + L-Citrulline → AMP + N(omega)-(L-Arginino)succinate + H+ + Diphosphate  (cytosol)

26. Argininosuccinate lyase, EC 4.3.2.1
   N(omega)-(L-Arginino)succinate ⇌ L-Arginine + Fumarate  (cytosol)

27. Arginine decarboxylase, EC 4.1.1.19
   L-Arginine + H+ → Agmatine + CO2  (cytosol)
   Genes: k79_60_30

28. Agmatinase, EC 3.5.3.11
   Agmatine + H2O → Putrescine + Urea  (cytosol)
   Genes: k79_60_33

29. L Arginine pyruvate transaminase, EC 2.6.1.84
   L-Arginine + Pyruvate ⇌ 2-Oxoarginine + L-Alanine  (cytosol)
   Genes: k79_62_20

30. Adenosylmethionine decarboxylase, EC 4.1.1.50
   S-Adenosyl-L-methionine + H+ → S-Adenosylmethioninamine + CO2  (cytosol)
   Genes: k79_60_31

31. Aminopeptidase (pro-gly)
   H2O + L-Prolinylglycine → Glycine + L-Proline  (cytosol)
   Genes: k79_70_2 or k79_85_46

32. Carbamoyl-phosphate synthase (glutamine-hydrolysing), EC 6.3.5.5
   2 ATP + L-Glutamine + H2O + Bicarbonate → 2 ADP + Carbamoyl phosphate + L-Glutamate + 2 H+ + Phosphate  (cytosol)
   Genes: k79_34_3 or k79_34_5 or k79_34_6 or (k79_34_5 and k79_34_6)

33. L erythro 4 Hydroxyglutamate2 oxoglutarate aminotransferase, EC 2.6.1.23
   2-Oxoglutarate + L erythro 4 Hydroxyglutamate → 4 Hydroxy 2 oxoglutarate + L-Glutamate  (cytosol)
   Genes: k79_10_23 or k79_11_50 or k79_62_20

34. L hydroxyproline reductase  NAD, EC 1.5.1.12, 1.5.1.2
   L 1 Pyrroline 3 hydroxy 5 carboxylate + 2 H+ + NADH → Trans 4 Hydroxy L proline + NAD+  (cytosol)
   Genes: k79_124_204

35. L hydroxyproline reductase  NADP, EC 1.5.1.12, 1.5.1.2
   L 1 Pyrroline 3 hydroxy 5 carboxylate + 2 H+ + NADPH ⇌ Trans 4 Hydroxy L proline + NADP+  (cytosol)
   Genes: k79_124_204

36. Trans-4-Hydroxy-L-proline:NAD+ 5-oxidoreductase Arginine and proline metabolism EC:1.5.1.2, EC 1.5.1.12
   Trans 4 Hydroxy L proline + NAD+ ⇌ L 1 Pyrroline 3 hydroxy 5 carboxylate + 2 H+ + NADH  (cytosol)
   Genes: k79_124_204

37. L-1-pyrroline-3-hydroxy-5-carboxylate dehydrogenase, EC 1.2.1.88, 1.5.1.12
   L 1 Pyrroline 3 hydroxy 5 carboxylate + 2 H2O + NAD+ → L erythro 4 Hydroxyglutamate + H+ + NADH  (cytosol)

Subsystem: Arginine and proline metabolism